v1 (niazchebuet/mazie_CH): Reactions with no subsystem (part 57 of 94)
Organism: Zea mays
2256 reactions and 3193 genes.

reaction | equation | compartment | EC | gene rule | PMID
MR00776[d] | Malonyl-[Acyl-Carrier Protein] + Cis-Delta19-C38-Acps ⇌ CO2 + Holo-Acp-Synthases + Cis-Delta21-3-Oxo-C40-Acps |  Mesophyll cytosol | - | LOC100280787 or LOC100279707 or LOC100280787 or LOC103638222 or LOC100280787 or LOC542018 or LOC100280787 or GRMZM2G111677 or LOC100280787 or LOC100286138 or LOC100280787 or LOC100286138 or LOC100280787 or LOC100383498 or LOC100280787 or LOC100285592 or LOC100280787 or AC233893.1_FGP003 or LOC100280787 or LOC103640425 or LOC100280787 or LOC100501899 or LOC100280787 or LOC100191621 or LOC100280787 or LOC100283134 or LOC100280787 or LOC100280304 or LOC100280787 or LOC100279917 or LOC100280787 or LOC100382314 or LOC100280787 or LOC100382638 or LOC100280787 or LOC103630762 or LOC100280787 or LOC100192519 or LOC100280787 or LOC100274137 or LOC100280787 or LOC100285225 or LOC100280787 or LOC100501504 or LOC100280787 or LOC100191738 or LOC100280787 or LOC100272813 or LOC100280787 or LOC100283095 or LOC100280787 or LOC100280714 or LOC100280787 or LOC100193451 or LOC100280787 or LOC100283031 or LOC100280787 or LOC100191595 or LOC100280787 or LOC103633519 or LOC100280787 or LOC100281769 or LOC100280787 or LOC100286157 or LOC100280787 or LOC100284244 or LOC100280787 or LOC100281789 or LOC100279707 or LOC103638222 or LOC100279707 or LOC542018 or LOC100279707 or GRMZM2G111677 or LOC100279707 or LOC100286138 or LOC100279707 or LOC100286138 or LOC100279707 or LOC100383498 or LOC100279707 or LOC100285592 or LOC100279707 or AC233893.1_FGP003 or LOC100279707 or LOC103640425 or LOC100279707 or LOC100501899 or LOC100279707 or LOC100191621 or LOC100279707 or LOC100283134 or LOC100279707 or LOC100280304 or LOC100279707 or LOC100279917 or LOC100279707 or LOC100382314 or LOC100279707 or LOC100382638 or LOC100279707 or LOC103630762 or LOC100279707 or LOC100192519 or LOC100279707 or LOC100274137 or LOC100279707 or LOC100285225 or LOC100279707 or LOC100501504 or LOC100279707 or LOC100191738 or LOC100279707 or LOC100272813 or LOC100279707 or LOC100283095 or LOC100279707 or LOC100280714 or LOC100279707 or LOC100193451 or LOC100279707 or LOC100283031 or LOC100279707 or LOC100191595 or LOC100279707 or LOC103633519 or LOC100279707 or LOC100281769 or LOC100279707 or LOC100286157 or LOC100279707 or LOC100284244 or LOC100279707 or LOC100281789 or LOC103638222 or LOC542018 or LOC103638222 or GRMZM2G111677 or LOC103638222 or LOC100286138 or LOC103638222 or LOC100286138 or LOC103638222 or LOC100383498 or LOC103638222 or LOC100285592 or LOC103638222 or AC233893.1_FGP003 or LOC103638222 or LOC103640425 or LOC103638222 or LOC100501899 or LOC103638222 or LOC100191621 or LOC103638222 or LOC100283134 or LOC103638222 or LOC100280304 or LOC103638222 or LOC100279917 or LOC103638222 or LOC100382314 or LOC103638222 or LOC100382638 or LOC103638222 or LOC103630762 or LOC103638222 or LOC100192519 or LOC103638222 or LOC100274137 or LOC103638222 or LOC100285225 or LOC103638222 or LOC100501504 or LOC103638222 or LOC100191738 or LOC103638222 or LOC100272813 or LOC103638222 or LOC100283095 or LOC103638222 or LOC100280714 or LOC103638222 or LOC100193451 or LOC103638222 or LOC100283031 or LOC103638222 or LOC100191595 or LOC103638222 or LOC103633519 or LOC103638222 or LOC100281769 or LOC103638222 or LOC100286157 or LOC103638222 or LOC100284244 or LOC103638222 or LOC100281789 or LOC542018 or GRMZM2G111677 or LOC542018 or LOC100286138 or LOC542018 or LOC100286138 or LOC542018 or LOC100383498 or LOC542018 or LOC100285592 or LOC542018 or AC233893.1_FGP003 or LOC542018 or LOC103640425 or LOC542018 or LOC100501899 or LOC542018 or LOC100191621 or LOC542018 or LOC100283134 or LOC542018 or LOC100280304 or LOC542018 or LOC100279917 or LOC542018 or LOC100382314 or LOC542018 or LOC100382638 or LOC542018 or LOC103630762 or LOC542018 or LOC100192519 or LOC542018 or LOC100274137 or LOC542018 or LOC100285225 or LOC542018 or LOC100501504 or LOC542018 or LOC100191738 or LOC542018 or LOC100272813 or LOC542018 or LOC100283095 or LOC542018 or LOC100280714 or LOC542018 or LOC100193451 or LOC542018 or LOC100283031 or LOC542018 or LOC100191595 or LOC542018 or LOC103633519 or LOC542018 or LOC100281769 or LOC542018 or LOC100286157 or LOC542018 or LOC100284244 or LOC542018 or LOC100281789 or GRMZM2G111677 or LOC100286138 or GRMZM2G111677 or LOC100286138 or GRMZM2G111677 or LOC100383498 or GRMZM2G111677 or LOC100285592 or GRMZM2G111677 or AC233893.1_FGP003 or GRMZM2G111677 or LOC103640425 or GRMZM2G111677 or LOC100501899 or GRMZM2G111677 or LOC100191621 or GRMZM2G111677 or LOC100283134 or GRMZM2G111677 or LOC100280304 or GRMZM2G111677 or LOC100279917 or GRMZM2G111677 or LOC100382314 or GRMZM2G111677 or LOC100382638 or GRMZM2G111677 or LOC103630762 or GRMZM2G111677 or LOC100192519 or GRMZM2G111677 or LOC100274137 or GRMZM2G111677 or LOC100285225 or GRMZM2G111677 or LOC100501504 or GRMZM2G111677 or LOC100191738 or GRMZM2G111677 or LOC100272813 or GRMZM2G111677 or LOC100283095 or GRMZM2G111677 or LOC100280714 or GRMZM2G111677 or LOC100193451 or GRMZM2G111677 or LOC100283031 or GRMZM2G111677 or LOC100191595 or GRMZM2G111677 or LOC103633519 or GRMZM2G111677 or LOC100281769 or GRMZM2G111677 or LOC100286157 or GRMZM2G111677 or LOC100284244 or GRMZM2G111677 or LOC100281789 or LOC100286138 or LOC100286138 or LOC100286138 or LOC100383498 or LOC100286138 or LOC100285592 or LOC100286138 or AC233893.1_FGP003 or LOC100286138 or LOC103640425 or LOC100286138 or LOC100501899 or LOC100286138 or LOC100191621 or LOC100286138 or LOC100283134 or LOC100286138 or LOC100280304 or LOC100286138 or LOC100279917 or LOC100286138 or LOC100382314 or LOC100286138 or LOC100382638 or LOC100286138 or LOC103630762 or LOC100286138 or LOC100192519 or LOC100286138 or LOC100274137 or LOC100286138 or LOC100285225 or LOC100286138 or LOC100501504 or LOC100286138 or LOC100191738 or LOC100286138 or LOC100272813 or LOC100286138 or LOC100283095 or LOC100286138 or LOC100280714 or LOC100286138 or LOC100193451 or LOC100286138 or LOC100283031 or LOC100286138 or LOC100191595 or LOC100286138 or LOC103633519 or LOC100286138 or LOC100281769 or LOC100286138 or LOC100286157 or LOC100286138 or LOC100284244 or LOC100286138 or LOC100281789 or LOC100286138 or LOC100383498 or LOC100286138 or LOC100285592 or LOC100286138 or AC233893.1_FGP003 or LOC100286138 or LOC103640425 or LOC100286138 or LOC100501899 or LOC100286138 or LOC100191621 or LOC100286138 or LOC100283134 or LOC100286138 or LOC100280304 or LOC100286138 or LOC100279917 or LOC100286138 or LOC100382314 or LOC100286138 or LOC100382638 or LOC100286138 or LOC103630762 or LOC100286138 or LOC100192519 or LOC100286138 or LOC100274137 or LOC100286138 or LOC100285225 or LOC100286138 or LOC100501504 or LOC100286138 or LOC100191738 or LOC100286138 or LOC100272813 or LOC100286138 or LOC100283095 or LOC100286138 or LOC100280714 or LOC100286138 or LOC100193451 or LOC100286138 or LOC100283031 or LOC100286138 or LOC100191595 or LOC100286138 or LOC103633519 or LOC100286138 or LOC100281769 or LOC100286138 or LOC100286157 or LOC100286138 or LOC100284244 or LOC100286138 or LOC100281789 or LOC100383498 or LOC100285592 or LOC100383498 or AC233893.1_FGP003 or LOC100383498 or LOC103640425 or LOC100383498 or LOC100501899 or LOC100383498 or LOC100191621 or LOC100383498 or LOC100283134 or LOC100383498 or LOC100280304 or LOC100383498 or LOC100279917 or LOC100383498 or LOC100382314 or LOC100383498 or LOC100382638 or LOC100383498 or LOC103630762 or LOC100383498 or LOC100192519 or LOC100383498 or LOC100274137 or LOC100383498 or LOC100285225 or LOC100383498 or LOC100501504 or LOC100383498 or LOC100191738 or LOC100383498 or LOC100272813 or LOC100383498 or LOC100283095 or LOC100383498 or LOC100280714 or LOC100383498 or LOC100193451 or LOC100383498 or LOC100283031 or LOC100383498 or LOC100191595 or LOC100383498 or LOC103633519 or LOC100383498 or LOC100281769 or LOC100383498 or LOC100286157 or LOC100383498 or LOC100284244 or LOC100383498 or LOC100281789 or LOC100285592 or AC233893.1_FGP003 or LOC100285592 or LOC103640425 or LOC100285592 or LOC100501899 or LOC100285592 or LOC100191621 or LOC100285592 or LOC100283134 or LOC100285592 or LOC100280304 or LOC100285592 or LOC100279917 or LOC100285592 or LOC100382314 or LOC100285592 or LOC100382638 or LOC100285592 or LOC103630762 or LOC100285592 or LOC100192519 or LOC100285592 or LOC100274137 or LOC100285592 or LOC100285225 or LOC100285592 or LOC100501504 or LOC100285592 or LOC100191738 or LOC100285592 or LOC100272813 or LOC100285592 or LOC100283095 or LOC100285592 or LOC100280714 or LOC100285592 or LOC100193451 or LOC100285592 or LOC100283031 or LOC100285592 or LOC100191595 or LOC100285592 or LOC103633519 or LOC100285592 or LOC100281769 or LOC100285592 or LOC100286157 or LOC100285592 or LOC100284244 or LOC100285592 or LOC100281789 or AC233893.1_FGP003 or LOC103640425 or AC233893.1_FGP003 or LOC100501899 or AC233893.1_FGP003 or LOC100191621 or AC233893.1_FGP003 or LOC100283134 or AC233893.1_FGP003 or LOC100280304 or AC233893.1_FGP003 or LOC100279917 or AC233893.1_FGP003 or LOC100382314 or AC233893.1_FGP003 or LOC100382638 or AC233893.1_FGP003 or LOC103630762 or AC233893.1_FGP003 or LOC100192519 or AC233893.1_FGP003 or LOC100274137 or AC233893.1_FGP003 or LOC100285225 or AC233893.1_FGP003 or LOC100501504 or AC233893.1_FGP003 or LOC100191738 or AC233893.1_FGP003 or LOC100272813 or AC233893.1_FGP003 or LOC100283095 or AC233893.1_FGP003 or LOC100280714 or AC233893.1_FGP003 or LOC100193451 or AC233893.1_FGP003 or LOC100283031 or AC233893.1_FGP003 or LOC100191595 or AC233893.1_FGP003 or LOC103633519 or AC233893.1_FGP003 or LOC100281769 or AC233893.1_FGP003 or LOC100286157 or AC233893.1_FGP003 or LOC100284244 or AC233893.1_FGP003 or LOC100281789 or LOC103640425 or LOC100501899 or LOC103640425 or LOC100191621 or LOC103640425 or LOC100283134 or LOC103640425 or LOC100280304 or LOC103640425 or LOC100279917 or LOC103640425 or LOC100382314 or LOC103640425 or LOC100382638 or LOC103640425 or LOC103630762 or LOC103640425 or LOC100192519 or LOC103640425 or LOC100274137 or LOC103640425 or LOC100285225 or LOC103640425 or LOC100501504 or LOC103640425 or LOC100191738 or LOC103640425 or LOC100272813 or LOC103640425 or LOC100283095 or LOC103640425 or LOC100280714 or LOC103640425 or LOC100193451 or LOC103640425 or LOC100283031 or LOC103640425 or LOC100191595 or LOC103640425 or LOC103633519 or LOC103640425 or LOC100281769 or LOC103640425 or LOC100286157 or LOC103640425 or LOC100284244 or LOC103640425 or LOC100281789 or LOC100501899 or LOC100191621 or LOC100501899 or LOC100283134 or LOC100501899 or LOC100280304 or LOC100501899 or LOC100279917 or LOC100501899 or LOC100382314 or LOC100501899 or LOC100382638 or LOC100501899 or LOC103630762 or LOC100501899 or LOC100192519 or LOC100501899 or LOC100274137 or LOC100501899 or LOC100285225 or LOC100501899 or LOC100501504 or LOC100501899 or LOC100191738 or LOC100501899 or LOC100272813 or LOC100501899 or LOC100283095 or LOC100501899 or LOC100280714 or LOC100501899 or LOC100193451 or LOC100501899 or LOC100283031 or LOC100501899 or LOC100191595 or LOC100501899 or LOC103633519 or LOC100501899 or LOC100281769 or LOC100501899 or LOC100286157 or LOC100501899 or LOC100284244 or LOC100501899 or LOC100281789 or LOC100191621 or LOC100283134 or LOC100191621 or LOC100280304 or LOC100191621 or LOC100279917 or LOC100191621 or LOC100382314 or LOC100191621 or LOC100382638 or LOC100191621 or LOC103630762 or LOC100191621 or LOC100192519 or LOC100191621 or LOC100274137 or LOC100191621 or LOC100285225 or LOC100191621 or LOC100501504 or LOC100191621 or LOC100191738 or LOC100191621 or LOC100272813 or LOC100191621 or LOC100283095 or LOC100191621 or LOC100280714 or LOC100191621 or LOC100193451 or LOC100191621 or LOC100283031 or LOC100191621 or LOC100191595 or LOC100191621 or LOC103633519 or LOC100191621 or LOC100281769 or LOC100191621 or LOC100286157 or LOC100191621 or LOC100284244 or LOC100191621 or LOC100281789 or LOC100283134 or LOC100280304 or LOC100283134 or LOC100279917 or LOC100283134 or LOC100382314 or LOC100283134 or LOC100382638 or LOC100283134 or LOC103630762 or LOC100283134 or LOC100192519 or LOC100283134 or LOC100274137 or LOC100283134 or LOC100285225 or LOC100283134 or LOC100501504 or LOC100283134 or LOC100191738 or LOC100283134 or LOC100272813 or LOC100283134 or LOC100283095 or LOC100283134 or LOC100280714 or LOC100283134 or LOC100193451 or LOC100283134 or LOC100283031 or LOC100283134 or LOC100191595 or LOC100283134 or LOC103633519 or LOC100283134 or LOC100281769 or LOC100283134 or LOC100286157 or LOC100283134 or LOC100284244 or LOC100283134 or LOC100281789 or LOC100280304 or LOC100279917 or LOC100280304 or LOC100382314 or LOC100280304 or LOC100382638 or LOC100280304 or LOC103630762 or LOC100280304 or LOC100192519 or LOC100280304 or LOC100274137 or LOC100280304 or LOC100285225 or LOC100280304 or LOC100501504 or LOC100280304 or LOC100191738 or LOC100280304 or LOC100272813 or LOC100280304 or LOC100283095 or LOC100280304 or LOC100280714 or LOC100280304 or LOC100193451 or LOC100280304 or LOC100283031 or LOC100280304 or LOC100191595 or LOC100280304 or LOC103633519 or LOC100280304 or LOC100281769 or LOC100280304 or LOC100286157 or LOC100280304 or LOC100284244 or LOC100280304 or LOC100281789 or LOC100279917 or LOC100382314 or LOC100279917 or LOC100382638 or LOC100279917 or LOC103630762 or LOC100279917 or LOC100192519 or LOC100279917 or LOC100274137 or LOC100279917 or LOC100285225 or LOC100279917 or LOC100501504 or LOC100279917 or LOC100191738 or LOC100279917 or LOC100272813 or LOC100279917 or LOC100283095 or LOC100279917 or LOC100280714 or LOC100279917 or LOC100193451 or LOC100279917 or LOC100283031 or LOC100279917 or LOC100191595 or LOC100279917 or LOC103633519 or LOC100279917 or LOC100281769 or LOC100279917 or LOC100286157 or LOC100279917 or LOC100284244 or LOC100279917 or LOC100281789 or LOC100382314 or LOC100382638 or LOC100382314 or LOC103630762 or LOC100382314 or LOC100192519 or LOC100382314 or LOC100274137 or LOC100382314 or LOC100285225 or LOC100382314 or LOC100501504 or LOC100382314 or LOC100191738 or LOC100382314 or LOC100272813 or LOC100382314 or LOC100283095 or LOC100382314 or LOC100280714 or LOC100382314 or LOC100193451 or LOC100382314 or LOC100283031 or LOC100382314 or LOC100191595 or LOC100382314 or LOC103633519 or LOC100382314 or LOC100281769 or LOC100382314 or LOC100286157 or LOC100382314 or LOC100284244 or LOC100382314 or LOC100281789 or LOC100382638 or LOC103630762 or LOC100382638 or LOC100192519 or LOC100382638 or LOC100274137 or LOC100382638 or LOC100285225 or LOC100382638 or LOC100501504 or LOC100382638 or LOC100191738 or LOC100382638 or LOC100272813 or LOC100382638 or LOC100283095 or LOC100382638 or LOC100280714 or LOC100382638 or LOC100193451 or LOC100382638 or LOC100283031 or LOC100382638 or LOC100191595 or LOC100382638 or LOC103633519 or LOC100382638 or LOC100281769 or LOC100382638 or LOC100286157 or LOC100382638 or LOC100284244 or LOC100382638 or LOC100281789 or LOC103630762 or LOC100192519 or LOC103630762 or LOC100274137 or LOC103630762 or LOC100285225 or LOC103630762 or LOC100501504 or LOC103630762 or LOC100191738 or LOC103630762 or LOC100272813 or LOC103630762 or LOC100283095 or LOC103630762 or LOC100280714 or LOC103630762 or LOC100193451 or LOC103630762 or LOC100283031 or LOC103630762 or LOC100191595 or LOC103630762 or LOC103633519 or LOC103630762 or LOC100281769 or LOC103630762 or LOC100286157 or LOC103630762 or LOC100284244 or LOC103630762 or LOC100281789 or LOC100192519 or LOC100274137 or LOC100192519 or LOC100285225 or LOC100192519 or LOC100501504 or LOC100192519 or LOC100191738 or LOC100192519 or LOC100272813 or LOC100192519 or LOC100283095 or LOC100192519 or LOC100280714 or LOC100192519 or LOC100193451 or LOC100192519 or LOC100283031 or LOC100192519 or LOC100191595 or LOC100192519 or LOC103633519 or LOC100192519 or LOC100281769 or LOC100192519 or LOC100286157 or LOC100192519 or LOC100284244 or LOC100192519 or LOC100281789 or LOC100274137 or LOC100285225 or LOC100274137 or LOC100501504 or LOC100274137 or LOC100191738 or LOC100274137 or LOC100272813 or LOC100274137 or LOC100283095 or LOC100274137 or LOC100280714 or LOC100274137 or LOC100193451 or LOC100274137 or LOC100283031 or LOC100274137 or LOC100191595 or LOC100274137 or LOC103633519 or LOC100274137 or LOC100281769 or LOC100274137 or LOC100286157 or LOC100274137 or LOC100284244 or LOC100274137 or LOC100281789 or LOC100285225 or LOC100501504 or LOC100285225 or LOC100191738 or LOC100285225 or LOC100272813 or LOC100285225 or LOC100283095 or LOC100285225 or LOC100280714 or LOC100285225 or LOC100193451 or LOC100285225 or LOC100283031 or LOC100285225 or LOC100191595 or LOC100285225 or LOC103633519 or LOC100285225 or LOC100281769 or LOC100285225 or LOC100286157 or LOC100285225 or LOC100284244 or LOC100285225 or LOC100281789 or LOC100501504 or LOC100191738 or LOC100501504 or LOC100272813 or LOC100501504 or LOC100283095 or LOC100501504 or LOC100280714 or LOC100501504 or LOC100193451 or LOC100501504 or LOC100283031 or LOC100501504 or LOC100191595 or LOC100501504 or LOC103633519 or LOC100501504 or LOC100281769 or LOC100501504 or LOC100286157 or LOC100501504 or LOC100284244 or LOC100501504 or LOC100281789 or LOC100191738 or LOC100272813 or LOC100191738 or LOC100283095 or LOC100191738 or LOC100280714 or LOC100191738 or LOC100193451 or LOC100191738 or LOC100283031 or LOC100191738 or LOC100191595 or LOC100191738 or LOC103633519 or LOC100191738 or LOC100281769 or LOC100191738 or LOC100286157 or LOC100191738 or LOC100284244 or LOC100191738 or LOC100281789 or LOC100272813 or LOC100283095 or LOC100272813 or LOC100280714 or LOC100272813 or LOC100193451 or LOC100272813 or LOC100283031 or LOC100272813 or LOC100191595 or LOC100272813 or LOC103633519 or LOC100272813 or LOC100281769 or LOC100272813 or LOC100286157 or LOC100272813 or LOC100284244 or LOC100272813 or LOC100281789 or LOC100283095 or LOC100280714 or LOC100283095 or LOC100193451 or LOC100283095 or LOC100283031 or LOC100283095 or LOC100191595 or LOC100283095 or LOC103633519 or LOC100283095 or LOC100281769 or LOC100283095 or LOC100286157 or LOC100283095 or LOC100284244 or LOC100283095 or LOC100281789 or LOC100280714 or LOC100193451 or LOC100280714 or LOC100283031 or LOC100280714 or LOC100191595 or LOC100280714 or LOC103633519 or LOC100280714 or LOC100281769 or LOC100280714 or LOC100286157 or LOC100280714 or LOC100284244 or LOC100280714 or LOC100281789 or LOC100193451 or LOC100283031 or LOC100193451 or LOC100191595 or LOC100193451 or LOC103633519 or LOC100193451 or LOC100281769 or LOC100193451 or LOC100286157 or LOC100193451 or LOC100284244 or LOC100193451 or LOC100281789 or LOC100283031 or LOC100191595 or LOC100283031 or LOC103633519 or LOC100283031 or LOC100281769 or LOC100283031 or LOC100286157 or LOC100283031 or LOC100284244 or LOC100283031 or LOC100281789 or LOC100191595 or LOC103633519 or LOC100191595 or LOC100281769 or LOC100191595 or LOC100286157 or LOC100191595 or LOC100284244 or LOC100191595 or LOC100281789 or LOC103633519 or LOC100281769 or LOC103633519 or LOC100286157 or LOC103633519 or LOC100284244 or LOC103633519 or LOC100281789 or LOC100281769 or LOC100286157 or LOC100281769 or LOC100284244 or LOC100281769 or LOC100281789 or LOC100286157 or LOC100284244 or LOC100286157 or LOC100281789 or LOC100284244 or LOC100281789 | -
MR00808[d] | NADPH + Cis-Delta21-3-Oxo-C40-Acps ⇌ NADP + Cis-Delta21-3-Hydroxyc40-Acps |  Mesophyll cytosol | - | LOC100273168 or LOC100272980 or LOC100273168 or LOC100272980 or LOC100273168 or LOC100274506 or LOC100273168 or LOC103646607 or LOC100272980 or LOC100272980 or LOC100272980 or LOC100274506 or LOC100272980 or LOC103646607 or LOC100272980 or LOC100274506 or LOC100272980 or LOC103646607 or LOC100274506 or LOC103646607 | -